Biosynthesis of unsaturated fatty acids in Saccharomyces cerevisiae S288C
Subsystem of The Consensus Genome-Scale Metabolic Model of Yeast (hongzhonglu/digital_cell_course), a genome-scale metabolic model of Saccharomyces cerevisiae S288C. It holds 17 reactions and 5 genes.

- H+ + NADPH + trans-but-2-enoyl-ACP → NADP(+) + butanoyl-ACP in the mitochondrion. enoyl-ACP reductase (butanoyl-ACP) (EC 1.3.1.104), encoded by ETR1. PMID 11509667.
- H+ + NADPH + trans-hex-2-enoyl-ACP → NADP(+) + hexanoyl-ACP in the mitochondrion. enoyl-ACP reductase (hexanoyl-ACP) (EC 1.3.1.104), encoded by ETR1. PMID 11509667.
- H+ + NADPH + trans-oct-2-enoyl-ACP → NADP(+) + octanoyl-ACP in the mitochondrion. enoyl-ACP reductase (octanoyl-ACP) (EC 1.3.1.104), encoded by ETR1. PMID 11509667.
- H+ + NADPH + trans-tetradec-2-enoyl-CoA → myristoyl-CoA + NADP(+) in the endoplasmic reticulum membrane. trans-2-enoyl-CoA reductase (n-C14:0CoA) (EC 1.3.1.93), encoded by TSC13. PMID 22345606. KEGG R03989; MetaNetX MNXR95374.
- H+ + NADPH + trans-hexadec-2-enoyl-CoA → palmitoyl-CoA + NADP(+) in the endoplasmic reticulum membrane. trans-2-enoyl-CoA reductase (n-C16:0CoA) (EC 1.3.1.93), encoded by TSC13. PMID 22345606.
- H+ + palmitoyl-CoA + oxygen + NADH → 2 H2O + palmitoleoyl-CoA(4-) + NAD in the endoplasmic reticulum membrane. palmitoyl-CoA desaturase (n-C16:0CoA -> n-C16:1CoA), ER membrane (EC 1.14.19.1), encoded by OLE1. PMID 22345606.
- H+ + NADPH + trans-octadec-2-enoyl-CoA → stearoyl-CoA + NADP(+) in the endoplasmic reticulum membrane. trans-2-enoyl-CoA reductase (n-C18:0CoA) (EC 1.3.1.93), encoded by TSC13. PMID 22345606. KEGG R07761; MetaNetX MNXR97895.
- malonyl-CoA + H+ + stearoyl-CoA → carbon dioxide + coenzyme A + 3-oxoicosanoyl-CoA in the endoplasmic reticulum membrane. elongase II or III (3-oxoicosanoyl-CoA) (EC 2.3.1.199), encoded by ELO2 or ELO3. PMID 22345606. MetaNetX MNXR103450.
- H+ + stearoyl-CoA + oxygen + NADH → 2 H2O + NAD + oleoyl-CoA in the endoplasmic reticulum membrane. stearoyl-CoA desaturase (n-C18:0CoA -> n-C18:1CoA), ER membrane (EC 1.14.19.1), encoded by OLE1. PMID 22345606.
- H+ + NADPH + trans-icos-2-enoyl-CoA → icosanoyl-CoA + NADP(+) in the endoplasmic reticulum membrane. trans-2-enoyl-CoA reductase (n-C20:0CoA) (EC 1.3.1.93), encoded by TSC13. PMID 22345606.
- malonyl-CoA + H+ + icosanoyl-CoA → carbon dioxide + coenzyme A + 3-oxodocosanoyl-CoA in the endoplasmic reticulum membrane. elongase II or III (3-oxodocosanoyl-CoA) (EC 2.3.1.199), encoded by ELO2 or ELO3. PMID 22345606.
- H+ + NADPH + trans-docos-2-enoyl-CoA → docosanoyl-CoA + NADP(+) in the endoplasmic reticulum membrane. trans-2-enoyl-CoA reductase (n-C22:0CoA) (EC 1.3.1.93), encoded by TSC13. PMID 22345606.
- malonyl-CoA + H+ + docosanoyl-CoA → carbon dioxide + coenzyme A + 3-oxotetracosanoyl-CoA in the endoplasmic reticulum membrane. elongase II or III (3-oxotetracosanoyl-CoA) (EC 2.3.1.199), encoded by ELO2 or ELO3. PMID 22345606.
- H+ + NADPH + trans-tetracos-2-enoyl-CoA → tetracosanoyl-CoA + NADP(+) in the endoplasmic reticulum membrane. trans-2-enoyl-CoA reductase (n-C24:0CoA) (EC 1.3.1.93), encoded by TSC13. PMID 22345606.
- malonyl-CoA + H+ + tetracosanoyl-CoA → carbon dioxide + coenzyme A + 3-oxohexacosanoyl-CoA in the endoplasmic reticulum membrane. elongase III (3-oxohexacosanoyl-CoA) (EC 2.3.1.199), encoded by ELO3. PMID 22345606. MetaNetX MNXR118002.
- H+ + NADPH + trans-hexacos-2-enoyl-CoA → NADP(+) + hexacosanoyl-CoA in the endoplasmic reticulum membrane. trans-2-enoyl-CoA reductase (n-C26:0CoA) (EC 1.3.1.93), encoded by TSC13. PMID 22345606. MetaNetX MNXR118013.
- H2O + trans-2,cis-9-octadecadienoyl-CoA → coenzyme A + H+ + (9Z,12Z)-octadecadienoate in the cytoplasm. palmitoyl-CoA hydrolase (EC 3.1.2.-, 3.1.2.2), no gene assigned. KEGG R08177; MetaNetX MNXR99136. metabolites observed in metabolomics data (PR #156)